Caffeine metabolism in Bacillus cereus F65185
Subsystem of AGORA2 Bacillus cereus F65185, a genome-scale metabolic model of Bacillus cereus F65185, version 2.01. It holds 4 reactions and 1 gene.

- H2O + O2 + Paraxanthine => 1,7-Dimethyluric acid + Hydrogen peroxide in the cytosol. 1,7-dimethylxanthine:oxygen oxidoreductase, encoded by WP_000940073.1.
- 1-Methylxanthine + H2O + O2 => 1-Methyluric acid + Hydrogen peroxide in the cytosol. 1-methylxanthine:oxygen oxidoreductase, encoded by WP_000940073.1.
- 3,7-Dimethylxanthine + H2O + O2 => 3,7-Dimethyluric acid + Hydrogen peroxide in the cytosol. 3,7-dimethylxanthine:oxygen oxidoreductase, encoded by WP_000940073.1.
- 7-Methylxanthine + H2O + O2 => 7-Methyluric acid + Hydrogen peroxide in the cytosol. 7-methylxanthine:oxygen oxidoreductase, encoded by WP_000940073.1.